Ascorbate and aldarate metabolism in Salmonella bongori NCTC 12419
Subsystem of AGORA2 Salmonella bongori NCTC 12419, a genome-scale metabolic model of Salmonella bongori NCTC 12419, version 2.01. It holds 6 reactions and 4 genes.

- L-ascorbate-6-phosphate + H2O => 3-keto-L-gulonate-6-phosphate + H+ in the cytosol. L-ascorbate 6-phosphate lactonase (EC 3.1.1.-), encoded by ulaG.
- D-Galactarate => 5-Dehydro-4-deoxy-D-glucarate + H2O in the cytosol. galactarate dehydratase (EC 4.2.1.42), encoded by garD.
- 5-Dehydro-4-deoxy-D-glucarate => 2-Hydroxy-3-oxopropanoate + Pyruvate in the cytosol. 5-dehydro-4-deoxyglucarate aldolase (EC 4.1.2.20), encoded by garL.
- 2-Hydroxy-3-oxopropanoate + Pyruvate <=> 2-Dehydro-3-deoxy-D-glucarate in the cytosol. 2-dehydro-3-deoxyglucarate aldolase (EC 4.1.2.20), encoded by garL.
- D-glucarate(2-) => 5-Dehydro-4-deoxy-D-glucarate + H2O in the cytosol. glucarate dehydratase (EC 4.2.1.40), encoded by gudD.
- D-glucarate(2-) => 2-Dehydro-3-deoxy-D-glucarate + H2O in the cytosol. D-glucarate hydro-lyase (EC 4.2.1.40), encoded by gudD.

Genes: garL, ulaG, garD, gudD